24_shewanella_putrefaciens_gca_900457045 (hariszaf/metabolic_toy_model): One carbon pool by folate
Organism: an organism or community that the file does not name
8 reactions and 7 genes.
The model file names no subsystems; reactions are grouped by the subsystem or pathway that their identifiers have in BiGG, VMH, KEGG or MetaCyc, so a group may be only a fragment of its pathway.

reaction | equation | compartment | EC | gene rule | PMID
5-methyltetrahydrofolate:NADP+ oxidoreductase | NADP + 5-Methyltetrahydrofolate <=> NADPH + H+ + 5-10-Methylenetetrahydrofolate | cytosol | 1.5.1.20 | ENSB:o7fWYrNk73xOWHi | -
5,10-methylenetetrahydrofolate:NADP+ oxidoreductase | NADP + 5-10-Methylenetetrahydrofolate <=> NADPH + 5-10-Methenyltetrahydrofolate | cytosol | 1.5.1.5 | ENSB:998oG2vMVZVnpm8 | -
5,10-Methenyltetrahydrofolate 5-hydrolase(decyclizing) | H2O + 5-10-Methenyltetrahydrofolate <=> H+ + 10-Formyltetrahydrofolate | cytosol | 3.5.4.9 | ENSB:998oG2vMVZVnpm8 | -
rxn03005 | 2 H+ + Tetrahydrofolate + N-Formyl-GAR <=> H2O + 5-10-Methenyltetrahydrofolate + GAR | cytosol | 2.1.2.2 | ENSB:QbjFK3dZIH7b7w7 | -
S-Aminomethyldihydrolipoylprotein:(6S)-tetrahydrofolate aminomethyltransferase (ammonia-forming) | H2O + 5-10-Methenyltetrahydrofolate <=> H+ + 5-Formyltetrahydrofolate | cytosol | 2.1.2.10 | ENSB:3hBEKzz-p9xo_Pk | -
5-Formyltetrahydrofolate cyclo-ligase (ADP-forming) | ATP + 5-Formyltetrahydrofolate => ADP + Phosphate + 5-10-Methenyltetrahydrofolate | cytosol | 6.3.3.2 | ENSB:Ln2GIayc8L4zJNl | -
5,6,7,8-Tetrahydrofolate:NADP+ oxidoreductase | NADP + Tetrahydrofolate <=> NADPH + H+ + Dihydrofolate | cytosol | 1.5.1.3 | ENSB:ckMUHmkYAwFIPQA or ENSB:A5ePjzRqbVD8A6g | -
Dihydrofolate:NADP+ oxidoreductase | NADP + Dihydrofolate <=> NADPH + H+ + Folate | cytosol | 1.5.1.3 | ENSB:ckMUHmkYAwFIPQA or ENSB:A5ePjzRqbVD8A6g | -

Genes: ENSB:o7fWYrNk73xOWHi, ENSB:998oG2vMVZVnpm8, ENSB:Ln2GIayc8L4zJNl, ENSB:QbjFK3dZIH7b7w7, ENSB:3hBEKzz-p9xo_Pk, ENSB:ckMUHmkYAwFIPQA, ENSB:A5ePjzRqbVD8A6g